A KEGG organism pathway
Organism: Mycobacterium tuberculosis EAI5/NITR206 (Prokaryotes > Bacteria > Actinomycetota > Mycobacterium)
Projected from a reference pathway through KEGG orthologs, so not all of it need apply to this organism.

[Reaction sequence 1]
(1) Propanoyl-CoA => (S)-Methylmalonyl-CoA. ATP + Propanoyl-CoA + HCO3- <=> ADP + Orthophosphate + (S)-Methylmalonyl-CoA (R01859, EC 6.4.1.3). Catalysed by acetyl-CoA/propionyl-CoA/long-chain acyl-CoA carboxylase, biotin carboxylase, biotin carboxyl carrier protein: J114_17615; propionyl-CoA/long-chain acyl-CoA carboxylase carboxyl transferase subunit: J114_17590; acyl-CoA carboxylase epsilon subunit: J114_17595.
(2) (S)-Methylmalonyl-CoA <=> (R)-Methylmalonyl-CoA. (R)-Methylmalonyl-CoA <=> (S)-Methylmalonyl-CoA (R02765, EC 5.1.99.1). Catalysed by methylmalonyl-CoA/ethylmalonyl-CoA epimerase: J114_07115.
(3) (R)-Methylmalonyl-CoA <=> Succinyl-CoA (R00833, EC 5.4.99.2). Catalysed by methylmalonyl-CoA mutase: J114_08020, J114_08025.

[Further reactions]
- Propenoyl-CoA <=> 3-Hydroxypropionyl-CoA. 3-Hydroxypropionyl-CoA <=> Propenoyl-CoA + H2O (R03045, EC 4.2.1.17). Catalysed by enoyl-CoA hydratase: J114_05780, J114_13295, J114_07900, J114_16250; 3-hydroxyacyl-CoA dehydrogenase / enoyl-CoA hydratase / 3-hydroxybutyryl-CoA epimerase: J114_04585.
- 3-Oxopropanoate => Acetyl-CoA. 3-Oxopropanoate + CoA + NAD+ <=> Acetyl-CoA + CO2 + NADH + H+ (R00705, EC 1.2.1.18, 1.2.1.27). Catalysed by malonate-semialdehyde dehydrogenase (acetylating) / methylmalonate-semialdehyde dehydrogenase: J114_04020.
- 3-Oxopropanoate => Acetyl-CoA. 3-Oxopropanoate + CoA + NADP+ <=> Acetyl-CoA + CO2 + NADPH + H+ (R00706, EC 1.2.1.18). Catalysed by malonate-semialdehyde dehydrogenase (acetylating) / methylmalonate-semialdehyde dehydrogenase: J114_04020.
- 2-Methylcitrate => (Z)-But-2-ene-1,2,3-tricarboxylate. 2-Methylcitrate <=> (Z)-But-2-ene-1,2,3-tricarboxylate + H2O (R04424, EC 4.2.1.79). Catalysed by 2-methylcitrate dehydratase: J114_06095.
- Propanoyl-CoA <=> Propionyladenylate. Propionyladenylate + CoA <=> AMP + Propanoyl-CoA (R00926, EC 6.2.1.1). Catalysed by acetyl-CoA synthetase: J114_19590.
- Propionyladenylate <=> Propanoate. ATP + Propanoate <=> Diphosphate + Propionyladenylate (R01354, EC 6.2.1.1). Catalysed by acetyl-CoA synthetase: J114_19590.
- Propanoyl phosphate <=> Propanoyl-CoA. Propanoyl-CoA + Orthophosphate <=> Propanoyl phosphate + CoA (R00921, EC 2.3.1.8). Catalysed by phosphate acetyltransferase: J114_02170.
- Thiamin diphosphate + 2-Oxobutanoate => 2-(alpha-Hydroxypropyl)thiamine diphosphate. 2-Oxobutanoate + Thiamin diphosphate <=> 2-(alpha-Hydroxypropyl)thiamine diphosphate + CO2 (R10996, EC 1.2.4.4). Catalysed by 2-oxoisovalerate dehydrogenase E1 component subunit alpha: J114_13355; 2-oxoisovalerate dehydrogenase E1 component subunit beta: J114_13350.
- 2-(alpha-Hydroxypropyl)thiamine diphosphate + Enzyme N6-(lipoyl)lysine <=> Enzyme N6-(S-propyldihydrolipoyl)lysine + Thiamin diphosphate (R10997, EC 1.2.4.4). Catalysed by 2-oxoisovalerate dehydrogenase E1 component subunit alpha: J114_13355; 2-oxoisovalerate dehydrogenase E1 component subunit beta: J114_13350.
- Enzyme N6-(S-propyldihydrolipoyl)lysine => Enzyme N6-(dihydrolipoyl)lysine + Propanoyl-CoA. Propanoyl-CoA + Enzyme N6-(dihydrolipoyl)lysine <=> CoA + Enzyme N6-(S-propyldihydrolipoyl)lysine (R10998, EC 2.3.1.168). Catalysed by 2-oxoisovalerate dehydrogenase E2 component (dihydrolipoyl transacylase): J114_13345.
- Enzyme N6-(dihydrolipoyl)lysine => Enzyme N6-(lipoyl)lysine. Enzyme N6-(dihydrolipoyl)lysine + NAD+ <=> Enzyme N6-(lipoyl)lysine + NADH + H+ (R07618, EC 1.8.1.4). Catalysed by dihydrolipoyl dehydrogenase: J114_02460.
- Propanoate <=> Propanoyl phosphate. ATP + Propanoate <=> ADP + Propanoyl phosphate (R01353, EC 2.7.2.1). Catalysed by acetate kinase: J114_02175.
- beta-Alanine <=> 3-Oxopropanoate. beta-Alanine + 2-Oxoglutarate <=> 3-Oxopropanoate + L-Glutamate (R00908, EC 2.6.1.19). Catalysed by 4-aminobutyrate aminotransferase / (S)-3-amino-2-methylpropionate transaminase / 5-aminovalerate transaminase: J114_13850.
- Acetyl-CoA => Malonyl-CoA. ATP + Acetyl-CoA + HCO3- <=> ADP + Orthophosphate + Malonyl-CoA (R00742, EC 6.4.1.2). Catalysed by acetyl-CoA carboxylase biotin carboxyl carrier protein: J114_17250; acetyl-CoA/propionyl-CoA/long-chain acyl-CoA carboxylase, biotin carboxylase, biotin carboxyl carrier protein: J114_17615.
- (S)-Methylmalonate semialdehyde => Propanoyl-CoA. (S)-Methylmalonate semialdehyde + CoA + NAD+ <=> Propanoyl-CoA + CO2 + NADH + H+ (R00935, EC 1.2.1.27). Catalysed by malonate-semialdehyde dehydrogenase (acetylating) / methylmalonate-semialdehyde dehydrogenase: J114_04020.
- Succinate <=> Succinyl-CoA. ATP + Succinate + CoA <=> ADP + Orthophosphate + Succinyl-CoA (R00405, EC 6.2.1.5). Catalysed by succinyl-CoA synthetase alpha subunit: J114_05115; succinyl-CoA synthetase beta subunit: sucC (J114_05110).

[Compounds on the reference map, across all species]
Acetyl-CoA; Succinate; Thiamin diphosphate; Malonyl-CoA; Succinyl-CoA; beta-Alanine; Propanoyl-CoA; 2-Oxobutanoate; Glycerone phosphate; Propanoate; (S)-Lactate; 3-Oxopropanoate; (S)-Lactaldehyde; Propanal; Acrylic acid; Methylglyoxal; Propane-1,2-diol; (S)-Methylmalonyl-CoA; Propynoate; Lactoyl-CoA; Propenoyl-CoA; 3-Hydroxypropanoate; (R)-Methylmalonyl-CoA; Methylmalonate; 2-Methylcitrate; beta-Alanyl-CoA; Propanoyl phosphate; (Z)-But-2-ene-1,2,3-tricarboxylate; (2S,3R)-3-Hydroxybutane-1,2,3-tricarboxylate; Hydroxyacetone; 3-Hydroxypropionyl-CoA; Propane-1-ol; Propionyladenylate; 2-Hydroxybutanoic acid; 3-Oxopropionyl-CoA; (S)-Methylmalonate semialdehyde; Enzyme N6-(lipoyl)lysine; Enzyme N6-(dihydrolipoyl)lysine; 2-(alpha-Hydroxypropyl)thiamine diphosphate; Enzyme N6-(S-propyldihydrolipoyl)lysine; 2-Methyl-trans-aconitate

The pathway described above: Propanoate metabolism - Mycobacterium tuberculosis EAI5/NITR206
KEGG pathway mtue00640
Class: Metabolism > Carbohydrate metabolism

[Modules complete in this genome]
- Propanoyl-CoA metabolism, propanoyl-CoA => succinyl-CoA (M00741)
- Methylcitrate cycle (M00982)

[Related pathways]
- Glycolysis / Gluconeogenesis; Citrate cycle (TCA cycle); Glycine, serine and threonine metabolism; Cysteine and methionine metabolism; Valine, leucine and isoleucine degradation; beta-Alanine metabolism; Pyruvate metabolism; C5-Branched dibasic acid metabolism; Pantothenate and CoA biosynthesis
